One subsystem of mko_3212model (xinlia/BuildGEM), a genome-scale metabolic model of Methylomonas koyamae: 3 reactions.
The model file names no subsystems; reactions are grouped by the subsystem or pathway that their identifiers have in BiGG, VMH, KEGG or MetaCyc, so a group may be only a fragment of its pathway.

1. Isocitrate:NADP+ oxidoreductase (decarboxylating) Citrate cycle (TCA cycle) EC:1.1.1.42
   Isocitrate + NADP+ -> Oxalatosuccinate(3-) + H+ + NADPH  (cytosol)
   Rhea 25588, 25589; KEGG R01899; MetaNetX MNXR105340

2. Oxalosuccinate:NADP+ oxidoreductase (decarboxylating) Citrate cycle (TCA cycle) EC:1.1.1.42
   Oxalatosuccinate(3-) + H+ -> 2-Oxoglutarate + CO2  (cytosol)
   Rhea 19381, 19382; KEGG R00268; MetaNetX MNXR105305

3. Isocitrate dehydrogenase (NAD), EC 1.1.1.286, 1.1.1.41
   Isocitrate + NAD+ -> 2-Oxoglutarate + CO2 + NADH  (cytosol)
   KEGG R00709; MetaNetX MNXR100782

Subsystem: Citrate cycle (TCA cycle)